Fatty Acid Metabolism in an organism or community that the file does not name
Subsystem of iAI558 (Fxe/biomodels), a genome-scale metabolic model of an organism or community that the file does not name. It holds 50 reactions and 11 genes.

reaction | equation | compartment | EC | gene rule | PMID
3HAD100: (3R)-3-Hydroxybutanoyl-[acyl-carrier-protein] hydro-lyase | (3R)-3-Hydroxydecanoyl-[acyl-carrier-protein] <=> H2O + trans-Dec-2-enoyl-[acp] | cytoplasm | 2.3.1.85 | Moth_0217 | -
3HAD120: (3R)-3-Hydroxybutanoyl-[acyl-carrier-protein] hydro-lyase | (R)-3-Hydroxydodecanoyl-[acp] <=> H2O + trans-Dodec-2-enoyl-[acp] | cytoplasm | 2.3.1.85 | Moth_0217 | -
3HAD140: (3R)-3-Hydroxypalmitoyl-[acyl-carrier-protein] hydro-lyase | (3R)-3-Hydroxytetradecanoyl-[acyl-carrier-protein] <=> H2O + trans-Tetradec-2-enoyl-[acp] | cytoplasm | 2.3.1.85 | Moth_0217 | -
3HAD160: (3R)-3-Hydroxypalmitoyl-[acyl-carrier-protein] hydro-lyase | (3R)-3-Hydroxypalmitoyl-[acyl-carrier-protein] <=> H2O + trans-Hexadec-2-enoyl-[acp] | cytoplasm | 2.3.1.85 | Moth_0217 | -
3HAD60: (3R)-3-Hydroxybutanoyl-[acyl-carrier-protein] hydro-lyase | (R)-3-Hydroxyhexanoyl-[acp] <=> H2O + trans-Hex-2-enoyl-[acp] | cytoplasm | 2.3.1.85 | Moth_0217 | -
3HAD80: (3R)-3-Hydroxybutanoyl-[acyl-carrier-protein] hydro-lyase | (3R)-3-Hydroxyoctanoyl-[acyl-carrier-protein] <=> H2O + trans-Oct-2-enoyl-[acp] | cytoplasm | 2.3.1.85 | Moth_0217 | -
3OAS100: Octanoyl-[acyl-carrier protein]:malonyl-[acyl-carrier-protein] | H+ + Octanoyl-[acp] + Malonyl-[acyl-carrier-protein] => Carbon-dioxide + Acyl-carrier-protein + 3-Oxodecanoyl-[acp] | cytoplasm | 2.3.1.41 | Moth_0945 and Moth_0950 | -
3OAR100: (3R)-3-Hydroxydecanoyl-[acyl-carrier-protein]:NADP+ oxidoreductase | Nicotinamideadeninedinucleotidephosphate + (3R)-3-Hydroxydecanoyl-[acyl-carrier-protein] <=> Nicotinamideadeninedinucleotidephosphate-reduced + H+ + 3-Oxodecanoyl-[acp] | cytoplasm | 1.1.1.100 | (Moth_1258) or (Moth_0948) | -
3OAR120: (3R)-3-Hydroxydodecanoyl-[acyl-carrier-protein]:NADP+ oxidoreductase | Nicotinamideadeninedinucleotidephosphate + (R)-3-Hydroxydodecanoyl-[acp] <=> Nicotinamideadeninedinucleotidephosphate-reduced + H+ + 3-Oxododecanoyl-[acp] | cytoplasm | 1.1.1.100 | (Moth_1258) or (Moth_0948) | -
3OAR140: (3R)-3-Hydroxytetradecanoyl-[acyl-carrier-protein]:NADP+ | Nicotinamideadeninedinucleotidephosphate + (3R)-3-Hydroxytetradecanoyl-[acyl-carrier-protein] <=> Nicotinamideadeninedinucleotidephosphate-reduced + H+ + 3-Oxotetradecanoyl-[acp] | cytoplasm | 1.1.1.100 | (Moth_1258) or (Moth_0948) | -
3OAR160: (3R)-3-Hydroxypalmitoyl-[acyl-carrier-protein]:NADP+ oxidoreductase | Nicotinamideadeninedinucleotidephosphate + (3R)-3-Hydroxypalmitoyl-[acyl-carrier-protein] <=> Nicotinamideadeninedinucleotidephosphate-reduced + H+ + 3-Oxohexadecanoyl-[acp] | cytoplasm | 1.1.1.100 | (Moth_1258) or (Moth_0948) | -
3OAR60: (3R)-3-Hydroxyhexanoyl-[acyl-carrier-protein]:NADP+ oxidoreductase | Nicotinamideadeninedinucleotidephosphate + (R)-3-Hydroxyhexanoyl-[acp] <=> Nicotinamideadeninedinucleotidephosphate-reduced + H+ + 3-Oxohexanoyl-[acp] | cytoplasm | 1.1.1.100 | (Moth_1258) or (Moth_0948) | -
3OAR80: (3R)-3-Hydroxyoctanoyl-[acyl-carrier-protein]:NADP+ oxidoreductase | Nicotinamideadeninedinucleotidephosphate + (3R)-3-Hydroxyoctanoyl-[acyl-carrier-protein] <=> Nicotinamideadeninedinucleotidephosphate-reduced + H+ + 3-Oxooctanoyl-[acp] | cytoplasm | 1.1.1.100 | (Moth_1258) or (Moth_0948) | -
HODR8: 3-Hydroxyoctodecanoyl-ACP:NADP+ oxidoreductase | Nicotinamideadeninedinucleotidephosphate-reduced + H+ + 3-Oxooctodecanoyl-ACP <=> Nicotinamideadeninedinucleotidephosphate + 3-Hydroxyoctodecanoyl-ACP | cytoplasm | 1.1.1.0 | (Moth_1258) or (Moth_0948) | -
KAS12: b-ketoacyl synthetase (Anteiso-C17:0) | 12 Nicotinamideadeninedinucleotidephosphate-reduced + 17 H+ + 2-Methyl-butyryl-CoA + 6 Malonyl-coenzyme A => 5 H2O + 7 CoenzymeA + 12 Nicotinamideadeninedinucleotidephosphate + 6 Carbon-dioxide + Fatty acid (Anteiso-C17:0) | cytoplasm | 2.3.1.41 | Moth_0945 and Moth_0950 | -
OIVD1: 2-oxoisovalerate dehydrogenase (acylating; 4-methyl-2-oxopentaoate) | CoenzymeA + Nicotinamideadeninedinucleotide + 2-ketoisocaproate <=> Nicotinamideadeninedinucleotide-reduced + Carbon-dioxide + Isovaleryl-CoA | cytoplasm | 1.2.1.25 | - | -
KAS3: b-ketoacyl synthetase (Iso-C15:0) | 10 Nicotinamideadeninedinucleotidephosphate-reduced + 14 H+ + 5 Malonyl-coenzyme A + Isovaleryl-CoA => 4 H2O + 6 CoenzymeA + 10 Nicotinamideadeninedinucleotidephosphate + 5 Carbon-dioxide + Fatty acid (Iso-C15:0) | cytoplasm | 2.3.1.41 | Moth_0945 and Moth_0950 | -
ACACT3r: Hexanoyl-CoA:acetyl-CoA C-acyltransferase | Acetyl-coenzyme A + Hexanoyl-CoA <=> CoenzymeA + 3-Oxooctanoyl-CoA | cytoplasm | 2.3.1.16 | Moth_1260 | -
ACACT4r: Octanoyl-CoA:acetyl-CoA C-acyltransferase | Acetyl-coenzyme A + Octanoyl-CoA-(n-C8:0CoA) <=> CoenzymeA + 3-Oxodecanoyl-CoA | cytoplasm | 2.3.1.16 | Moth_1260 | -
ACACT5r: Decanoyl-CoA:acetyl-CoA C-acyltransferase | Acetyl-coenzyme A + Decanoyl-CoA-(n-C10:0CoA) <=> CoenzymeA + 3-Oxododecanoyl-CoA | cytoplasm | 2.3.1.16 | Moth_1260 | -
ACACT6r: Lauroyl-CoA:acetyl-CoA C-acyltransferase | Acetyl-coenzyme A + Dodecanoyl-CoA-(n-C12:0CoA) <=> CoenzymeA + 3-Oxotetradecanoyl-CoA | cytoplasm | 2.3.1.16 | Moth_1260 | -
ACACT7r: myristoyl-CoA:acetylCoA C-myristoyltransferase | Acetyl-coenzyme A + Tetradecanoyl-CoA-(n-C14:0CoA) <=> CoenzymeA + 3-Oxohexadecanoyl-CoA | cytoplasm | 2.3.1.16 | Moth_1260 | -
FACOAL140: fatty-acid--CoA ligase (tetradecanoate) | Adenosine-5'-triphosphate + CoenzymeA + H+ + tetradecanoate-(n-C14:0) <=> Adenosine-5'-phosphate + Pyrophosphate + Tetradecanoyl-CoA-(n-C14:0CoA) | cytoplasm | 6.2.1.3 | (Moth_1261) or (Moth_1980) or (Moth_0503) | -
FACOAL161: fatty-acid--CoA ligase (hexadecenoate) | Adenosine-5'-triphosphate + CoenzymeA + H+ + hexadecenoate <=> Adenosine-5'-phosphate + Pyrophosphate + Hexadecenoyl-CoA | cytoplasm | 6.2.1.3 | (Moth_1261) or (Moth_1980) or (Moth_0503) | -
FACOAL180: fatty-acid--CoA ligase (octadecanoate) | Adenosine-5'-triphosphate + CoenzymeA + H+ + octadecanoate <=> Adenosine-5'-phosphate + Pyrophosphate + Stearoyl-CoA-(n-C18:0CoA) | cytoplasm | 6.2.1.3 | (Moth_1261) or (Moth_1980) or (Moth_0503) | -
FACOAL181: fatty-acid--CoA ligase (octadecenoate) | Adenosine-5'-triphosphate + CoenzymeA + H+ + octadecenoate <=> Adenosine-5'-phosphate + Pyrophosphate + Octadecenoyl-CoA | cytoplasm | 6.2.1.3 | (Moth_1261) or (Moth_1980) or (Moth_0503) | -
FACOAL140(ISO): fatty-acid--CoA ligase (Iso-C14:0) | Adenosine-5'-triphosphate + CoenzymeA + H+ + Fatty acid (Iso-C14:0) => Adenosine-5'-phosphate + Pyrophosphate + Iso-C14:0 CoA Isotetradecanoyl-CoA | cytoplasm | 6.2.1.3 | (Moth_1261) or (Moth_1980) or (Moth_0503) | -
FACOAL150(anteiso): fatty-acid--CoA ligase (anteiso-C15:0) | Adenosine-5'-triphosphate + CoenzymeA + H+ + Fatty acid (Anteiso-C15:0) => Adenosine-5'-phosphate + Pyrophosphate + Anteiso-C15:0 CoA Anteisopentadecanoyl-CoA | cytoplasm | 6.2.1.3 | (Moth_1261) or (Moth_1980) or (Moth_0503) | -
FACOAL150(ISO): fatty-acid--CoA ligase (Iso-C15:0) | Adenosine-5'-triphosphate + CoenzymeA + H+ + Fatty acid (Iso-C15:0) => Adenosine-5'-phosphate + Pyrophosphate + Iso-C15:0 CoA Isopentadecanoyl-CoA | cytoplasm | 6.2.1.3 | (Moth_1261) or (Moth_1980) or (Moth_0503) | -
FACOAL160: fatty-acid--CoA ligase (hexadecanoate) | Adenosine-5'-triphosphate + CoenzymeA + H+ + Hexadecanoate-(n-C16:0) => Adenosine-5'-phosphate + Pyrophosphate + Palmitoyl-CoA-(n-C16:0CoA) | cytoplasm | 6.2.1.3 | (Moth_1261) or (Moth_1980) or (Moth_0503) | -
FACOAL160(ISO): fatty-acid--CoA ligase (Iso-C16:0) | Adenosine-5'-triphosphate + CoenzymeA + H+ + Fatty acid (iso-C16:0) => Adenosine-5'-phosphate + Pyrophosphate + Iso-C16:0 CoA Isohexadecanoyl-CoA | cytoplasm | 6.2.1.3 | (Moth_1261) or (Moth_1980) or (Moth_0503) | -
FACOAL170(ISO): fatty-acid--CoA ligase (Iso-C17:0) | Adenosine-5'-triphosphate + CoenzymeA + H+ + Fatty acid (Iso-C17:0) => Adenosine-5'-phosphate + Pyrophosphate + Iso-C17:0 CoA Isoheptadecanoyl-CoA | cytoplasm | 6.2.1.3 | (Moth_1261) or (Moth_1980) or (Moth_0503) | -
FACOAL170(anteiso): fatty-acid--CoA ligase (anteiso-C17:0) | Adenosine-5'-triphosphate + CoenzymeA + H+ + Fatty acid (Anteiso-C17:0) => Adenosine-5'-phosphate + Pyrophosphate + Anteiso-C17:0 CoA Anteisoheptadecanoyl-CoA | cytoplasm | 6.2.1.3 | (Moth_1261) or (Moth_1980) or (Moth_0503) | -
MACCOAT: Propanoyl-CoA:acetyl-CoA C-acyltransferase | Acetyl-coenzyme A + Propionyl-coenzyme A <=> CoenzymeA + 2-Methyl-3-acetoacetyl-CoA | cytoplasm | 2.3.1.16 | Moth_1260 | -
OIVD2: 2-oxoisovalerate dehydrogenase (acylating; 3-methyl-2-oxobutanoate) | CoenzymeA + Nicotinamideadeninedinucleotide + 2-keto-isovalerate => Nicotinamideadeninedinucleotide-reduced + Carbon-dioxide + Isobutyryl-CoA | cytoplasm | 1.2.1.25 | - | -
OIVD3: 2-oxoisovalerate dehydrogenase (acylating; 3-methyl-2-oxopentanoate) | CoenzymeA + Nicotinamideadeninedinucleotide + 2-keto-3-methyl-valerate => Nicotinamideadeninedinucleotide-reduced + Carbon-dioxide + 2-Methyl-butyryl-CoA | cytoplasm | 1.2.1.25 | - | -
KAS4: b-ketoacyl synthetase (Anteiso-C15:0) | 10 Nicotinamideadeninedinucleotidephosphate-reduced + 14 H+ + 2-Methyl-butyryl-CoA + 5 Malonyl-coenzyme A => 4 H2O + 6 CoenzymeA + 10 Nicotinamideadeninedinucleotidephosphate + 5 Carbon-dioxide + Fatty acid (Anteiso-C15:0) | cytoplasm | 2.3.1.41 | Moth_0945 and Moth_0950 | -
KAS13: b-ketoacyl synthetase (n-C18:0) | 16 Nicotinamideadeninedinucleotidephosphate-reduced + Acetyl-coenzyme A + 23 H+ + 8 Malonyl-coenzyme A => 7 H2O + 9 CoenzymeA + 16 Nicotinamideadeninedinucleotidephosphate + 8 Carbon-dioxide + octadecanoate | cytoplasm | 2.3.1.41 | Moth_0945 and Moth_0950 | -
KAS17: b-ketoacyl synthetase (n-C18:1) | 15 Nicotinamideadeninedinucleotidephosphate-reduced + Acetyl-coenzyme A + 22 H+ + 8 Malonyl-coenzyme A => 7 H2O + 9 CoenzymeA + 15 Nicotinamideadeninedinucleotidephosphate + 8 Carbon-dioxide + octadecenoate | cytoplasm | 2.3.1.41 | Moth_0945 and Moth_0950 | -
KAS2: b-ketoacyl synthetase (n-C14:0) | 12 Nicotinamideadeninedinucleotidephosphate-reduced + Acetyl-coenzyme A + 17 H+ + 6 Malonyl-coenzyme A => 5 H2O + 7 CoenzymeA + 12 Nicotinamideadeninedinucleotidephosphate + 6 Carbon-dioxide + tetradecanoate-(n-C14:0) | cytoplasm | 2.3.1.41 | Moth_0945 and Moth_0950 | -
KAS7: b-ketoacyl synthetase (n-C16:1) | 13 Nicotinamideadeninedinucleotidephosphate-reduced + Acetyl-coenzyme A + 19 H+ + 7 Malonyl-coenzyme A => 6 H2O + 8 CoenzymeA + 13 Nicotinamideadeninedinucleotidephosphate + 7 Carbon-dioxide + hexadecenoate | cytoplasm | 2.3.1.41 | Moth_0945 and Moth_0950 | -
KAS8: b-ketoacyl synthetase (palmitate, n-C16:0) | 14 Nicotinamideadeninedinucleotidephosphate-reduced + Acetyl-coenzyme A + 20 H+ + 7 Malonyl-coenzyme A => 6 H2O + 8 CoenzymeA + 14 Nicotinamideadeninedinucleotidephosphate + 7 Carbon-dioxide + Hexadecanoate-(n-C16:0) | cytoplasm | 2.3.1.41 | Moth_0945 and Moth_0950 | -
3OAS120: Decanoyl-[acyl-carrier protein]:malonyl-[acyl-carrier-protein] | H+ + Malonyl-[acyl-carrier-protein] + Decanoyl-[acp] => Carbon-dioxide + Acyl-carrier-protein + 3-Oxododecanoyl-[acp] | cytoplasm | 2.3.1.41 | Moth_0945 and Moth_0950 | -
3OAS140: dodecanoyl-[acyl-carrier-protein]:malonyl-[acyl-carrier-protein] | H+ + Dodecanoyl-[acyl-carrier-protein] + Malonyl-[acyl-carrier-protein] => Carbon-dioxide + Acyl-carrier-protein + 3-Oxotetradecanoyl-[acp] | cytoplasm | 2.3.1.41 | Moth_0945 and Moth_0950 | -
3OAS160: Tetradecanoyl-[acyl-carrier protein]:malonyl-[acyl-carrier-protein] | H+ + Tetradecanoyl-[acp] + Malonyl-[acyl-carrier-protein] => Carbon-dioxide + Acyl-carrier-protein + 3-Oxohexadecanoyl-[acp] | cytoplasm | 2.3.1.41 | Moth_0945 and Moth_0950 | -
3OAS60: butyryl-[acyl-carrier protein]:malonyl-[acyl-carrier-protein] | H+ + Malonyl-[acyl-carrier-protein] + Butyryl-[acp] => Carbon-dioxide + Acyl-carrier-protein + 3-Oxohexanoyl-[acp] | cytoplasm | 2.3.1.41 | Moth_0945 and Moth_0950 | -
3OAS80: hexanoyl-[acyl-carrier protein]:malonyl-[acyl-carrier-protein] | H+ + Malonyl-[acyl-carrier-protein] + Hexanoyl-[acp] => Carbon-dioxide + Acyl-carrier-protein + 3-Oxooctanoyl-[acp] | cytoplasm | 2.3.1.41 | Moth_0945 and Moth_0950 | -
G3PAT180: glycerol-3-phosphate acyltransferase (C18:0) | Octadecanoyl-ACP + L-Glycerol-1-phosphate => Acyl-carrier-protein + 1-octadecanoyl-sn-glycerol-3-phosphate | cytoplasm | 2.3.1.15 | Moth_1321 and Moth_0944 | -
HODHL8: (3R)-3-Hydroxybutanoyl-[acyl-carrier-protein] hydro-lyase | (3R)-3-Hydroxybutanoyl-[acyl-carrier-protein] <=> H2O + But-2-enoyl-[acyl-carrier-protein] | cytoplasm | 4.2.1.58 | Moth_0217 | -
KAS14: beta-ketoacyl-ACP synthase (2) | H+ + Malonyl-[acyl-carrier-protein] + Acetyl-[acyl-carrier-protein] => Carbon-dioxide + Acyl-carrier-protein + Acetoacetyl-[acp] | cytoplasm | 2.3.1.41 | Moth_0945 and Moth_0950 | -

Genes: Moth_0217, Moth_1258, Moth_0948, Moth_0945, Moth_0950, Moth_1260, Moth_1261, Moth_1980, Moth_0503, Moth_1321, Moth_0944